Lactobacillus sp. HMSC068B07 (Tjmoutinho/Lactobacillus): Geraniol degradation
Organism: Lactobacillus sp. HMSC068B07
3 reactions and 1 gene.
The model file names no subsystems; reactions are grouped by the subsystem or pathway that their identifiers have in BiGG, VMH, KEGG or MetaCyc, so a group may be only a fragment of its pathway.

- H2O + NAD + Geranial <=> NADH + 2 H+ + Geranic acid in the cytosol. rxn07875 (EC 1.2.1.-, 1.2.1.86), encoded by 1715120_._3_._peg_._2268.
- H2O + NAD + (R)-(+)-Citronellal <=> NADH + 2 H+ + Citronellate in the cytosol. rxn07876 (EC 1.2.1.-), encoded by 1715120_._3_._peg_._2268.
- H2O + NAD + (S)-(-)-Citronellal <=> NADH + 2 H+ + Citronellate in the cytosol. rxn07885 (EC 1.2.1.-), encoded by 1715120_._3_._peg_._2268.